blankName (QuantitativeBiology/ai-hackathon-humangem): Transport reactions (part 10 of 20)
Organism: Homo sapiens
4157 reactions and 563 genes.

1578. MAR00299
   9-eicosenoic acid [cytosol] + ATP [cytosol] + H2O [cytosol] → 9-eicosenoic acid [extracellular] + ADP [cytosol] + H+ [cytosol] + Pi [cytosol]
   Genes: ABCA1

1579. MAR00244
   9-heptadecylenic acid [extracellular] → 9-heptadecylenic acid [cytosol]
   Genes: SLC27A6 or FABP3 or SLC27A1 or CD36 or SLC27A3 or FABP2 or FABP1 or FABP7 or FABP5 or SLC27A4 or FABP6 or FABP4 or FABP12 or FABP9

1580. MAR00247
   9-heptadecylenic acid [cytosol] + ATP [cytosol] + H2O [cytosol] → 9-heptadecylenic acid [extracellular] + ADP [cytosol] + H+ [cytosol] + Pi [cytosol]
   Genes: ABCA1

1581. MAR00412
   adrenic acid [extracellular] → adrenic acid [cytosol]
   Genes: SLC27A6 or FABP3 or SLC27A1 or CD36 or SLC27A3 or FABP2 or FABP1 or FABP7 or FABP5 or SLC27A4 or FABP6 or FABP4 or FABP12 or FABP9

1582. MAR00415
   adrenic acid [cytosol] + ATP [cytosol] + H2O [cytosol] → ADP [cytosol] + adrenic acid [extracellular] + H+ [cytosol] + Pi [cytosol]
   Genes: ABCA1

1583. MAR08944, EC 6.2.1.-
   adrenic acid [extracellular] + Na+ [extracellular] → adrenic acid [cytosol] + Na+ [cytosol]
   Genes: SLC27A6 or SLC27A1 or SLC27A3 or SLC27A4

1584. MAR00312
   behenic acid [extracellular] → behenic acid [cytosol]
   Genes: SLC27A6 or FABP3 or SLC27A1 or CD36 or SLC27A3 or FABP2 or FABP1 or FABP7 or FABP5 or SLC27A4 or FABP6 or FABP4 or FABP12 or FABP9

1585. MAR00317
   ATP [cytosol] + behenic acid [cytosol] + H2O [cytosol] → ADP [cytosol] + behenic acid [extracellular] + H+ [cytosol] + Pi [cytosol]
   Genes: ABCA1

1586. MAR00340
   cerotic acid [extracellular] → cerotic acid [cytosol]
   Genes: SLC27A6 or FABP3 or SLC27A1 or CD36 or SLC27A3 or FABP2 or FABP1 or FABP7 or FABP5 or SLC27A4 or FABP6 or FABP4 or FABP12 or FABP9

1587. MAR00343
   ATP [cytosol] + cerotic acid [cytosol] + H2O [cytosol] → ADP [cytosol] + cerotic acid [extracellular] + H+ [cytosol] + Pi [cytosol]
   Genes: ABCA1

1588. MAR00322
   cis-cetoleic acid [extracellular] → cis-cetoleic acid [cytosol]
   Genes: SLC27A6 or FABP3 or SLC27A1 or CD36 or SLC27A3 or FABP2 or FABP1 or FABP7 or FABP5 or SLC27A4 or FABP6 or FABP4 or FABP12 or FABP9

1589. MAR00325
   ATP [cytosol] + cis-cetoleic acid [cytosol] + H2O [cytosol] → ADP [cytosol] + cis-cetoleic acid [extracellular] + H+ [cytosol] + Pi [cytosol]
   Genes: ABCA1

1590. MAR00318
   cis-erucic acid [extracellular] → cis-erucic acid [cytosol]
   Genes: SLC27A6 or FABP3 or SLC27A1 or CD36 or SLC27A3 or FABP2 or FABP1 or FABP7 or FABP5 or SLC27A4 or FABP6 or FABP4 or FABP12 or FABP9

1591. MAR00321
   ATP [cytosol] + cis-erucic acid [cytosol] + H2O [cytosol] → ADP [cytosol] + cis-erucic acid [extracellular] + H+ [cytosol] + Pi [cytosol]
   Genes: ABCA1

1592. MAR00292
   cis-gondoic acid [extracellular] → cis-gondoic acid [cytosol]
   Genes: SLC27A6 or FABP3 or SLC27A1 or CD36 or SLC27A3 or FABP2 or FABP1 or FABP7 or FABP5 or SLC27A4 or FABP6 or FABP4 or FABP12 or FABP9

1593. MAR00295
   ATP [cytosol] + cis-gondoic acid [cytosol] + H2O [cytosol] → ADP [cytosol] + cis-gondoic acid [extracellular] + H+ [cytosol] + Pi [cytosol]
   Genes: ABCA1

1594. Transport of 11-Cis-Eicosenoate, Active (MAR11577)
   ATP [cytosol] + cis-gondoic acid [extracellular] + H2O [cytosol] → ADP [cytosol] + cis-gondoic acid [cytosol] + H+ [cytosol] + Pi [cytosol]
   Genes: SLC27A5 or SLC27A6 or SLC27A1 or SLC27A2 or SLC27A3 or SLC27A4
   Evidence: PMID 16868315, 17901542, 16357361, 17495600

1595. MAR00258
   cis-vaccenic acid [extracellular] → cis-vaccenic acid [cytosol]
   Genes: SLC27A6 or FABP3 or SLC27A1 or CD36 or SLC27A3 or FABP2 or FABP1 or FABP7 or FABP5 or SLC27A4 or FABP6 or FABP4 or FABP12 or FABP9

1596. MAR00261
   ATP [cytosol] + cis-vaccenic acid [cytosol] + H2O [cytosol] → ADP [cytosol] + cis-vaccenic acid [extracellular] + H+ [cytosol] + Pi [cytosol]
   Genes: ABCA1

1597. MAR00376
   DHA [extracellular] → DHA [cytosol]
   Genes: SLC27A6 or FABP3 or SLC27A1 or CD36 or SLC27A3 or FABP2 or FABP1 or FABP7 or FABP5 or SLC27A4 or FABP6 or FABP4 or FABP12 or FABP9

1598. MAR00379
   ATP [cytosol] + DHA [cytosol] + H2O [cytosol] → ADP [cytosol] + DHA [extracellular] + H+ [cytosol] + Pi [cytosol]
   Genes: ABCA1

1599. MAR08945, EC 6.2.1.-
   DHA [extracellular] + Na+ [extracellular] → DHA [cytosol] + Na+ [cytosol]
   Genes: SLC27A6 or SLC27A1 or SLC27A3 or SLC27A4

1600. MAR00364
   DPA [extracellular] → DPA [cytosol]
   Genes: SLC27A6 or FABP3 or SLC27A1 or CD36 or SLC27A3 or FABP2 or FABP1 or FABP7 or FABP5 or SLC27A4 or FABP6 or FABP4 or FABP12 or FABP9

1601. MAR00367
   ATP [cytosol] + DPA [cytosol] + H2O [cytosol] → ADP [cytosol] + DPA [extracellular] + H+ [cytosol] + Pi [cytosol]
   Genes: ABCA1

1602. MAR00282
   eicosanoate [extracellular] → eicosanoate [cytosol]
   Genes: SLC27A6 or FABP3 or SLC27A1 or CD36 or SLC27A3 or FABP2 or FABP1 or FABP7 or FABP5 or SLC27A4 or FABP6 or FABP4 or FABP12 or FABP9

1603. MAR00287
   ATP [cytosol] + eicosanoate [cytosol] + H2O [cytosol] → ADP [cytosol] + eicosanoate [extracellular] + H+ [cytosol] + Pi [cytosol]
   Genes: ABCA1

1604. MAR08942, EC 6.2.1.-
   eicosanoate [extracellular] + Na+ [extracellular] → eicosanoate [cytosol] + Na+ [cytosol]
   Genes: SLC27A6 or SLC27A1 or SLC27A3 or SLC27A4

1605. Uptake of Arachidate (MAR07807)
   ATP [cytosol] + CoA [cytosol] + eicosanoate [extracellular] → AMP [cytosol] + eicosanoyl-CoA [cytosol] + PPi [cytosol]
   Evidence: PMID 10518211, 20086080, 12856180, 26635907

1606. Fatty Acid Intracellular Transport (MAR00075)
   eicosanoyl-CoA [cytosol] ⇌ eicosanoyl-CoA [peroxisome]

1607. MAR00266
   elaidate [extracellular] → elaidate [cytosol]
   Genes: SLC27A6 or FABP3 or SLC27A1 or CD36 or SLC27A3 or FABP2 or FABP1 or FABP7 or FABP5 or SLC27A4 or FABP6 or FABP4 or FABP12 or FABP9
   Evidence: PMID 12856180, 12883891, 11023036, 1554704, 18021224, 4553030, 793184, 8725559, 8781017, 12739169

1608. MAR00269
   ATP [cytosol] + elaidate [cytosol] + H2O [cytosol] → ADP [cytosol] + elaidate [extracellular] + H+ [cytosol] + Pi [cytosol]
   Genes: ABCA1
   Evidence: PMID 16858612

1609. MAR00360
   EPA [extracellular] → EPA [cytosol]
   Genes: SLC27A6 or FABP3 or SLC27A1 or CD36 or SLC27A3 or FABP2 or FABP1 or FABP7 or FABP5 or SLC27A4 or FABP6 or FABP4 or FABP12 or FABP9

1610. MAR00363
   ATP [cytosol] + EPA [cytosol] + H2O [cytosol] → ADP [cytosol] + EPA [extracellular] + H+ [cytosol] + Pi [cytosol]
   Genes: ABCA1

1611. MAR02575
   EPA [cytosol] ⇌ EPA [peroxisome]

1612. MAR02564
   EPA [cytosol] ⇌ EPA [nucleus]

1613. MAR02585, EC 1.14.99.1
   EPA + H+ + NADPH + O2 → (18R)-HEPE + H2O + NADP+  (cytosol)
   Genes: PTGS2 or PTGS1

1614. Transport (ATP-Dependent) into Extracellular Space (MAR11792), EC 3.6.3.44
   (18R)-HEPE [cytosol] + ATP [cytosol] + H2O [cytosol] → ADP [cytosol] + H+ [cytosol] + Pi [cytosol] + (18R)-HEPE [extracellular]
   Genes: ABCC1 or ABCC4
   Evidence: PMID 18353444, 23945567

1615. MAR02569
   EPA [cytosol] ⇌ EPA [endoplasmic reticulum]

1616. MAR00308
   heneicosanoic acid [extracellular] → heneicosanoic acid [cytosol]
   Genes: SLC27A6 or FABP3 or SLC27A1 or CD36 or SLC27A3 or FABP2 or FABP1 or FABP7 or FABP5 or SLC27A4 or FABP6 or FABP4 or FABP12 or FABP9

1617. MAR00311
   ATP [cytosol] + H2O [cytosol] + heneicosanoic acid [cytosol] → ADP [cytosol] + H+ [cytosol] + heneicosanoic acid [extracellular] + Pi [cytosol]
   Genes: ABCA1

1618. MAR00187
   lauric acid [extracellular] → lauric acid [cytosol]
   Genes: SLC27A6 or FABP3 or SLC27A1 or CD36 or SLC27A3 or FABP2 or FABP1 or FABP7 or FABP5 or SLC27A4 or FABP6 or FABP4 or FABP12 or FABP9
   Evidence: PMID 12856180, 12883891, 11023036, 1554704, 18021224, 4553030, 793184, 8725559, 8781017, 12739169

1619. MAR00190
   ATP [cytosol] + H2O [cytosol] + lauric acid [cytosol] → ADP [cytosol] + H+ [cytosol] + lauric acid [extracellular] + Pi [cytosol]
   Genes: CA12 or CA2 or CA9 or CA14 or CA6 or CA1 or NAE1 or CA3 or ABCA1 or AP1G1 or CA4 or CA7 or CA5B or CA5A or CA13
   Evidence: PMID 16858612

1620. MAR00330
   lignocerate [extracellular] → lignocerate [cytosol]
   Genes: SLC27A6 or FABP3 or SLC27A1 or CD36 or SLC27A3 or FABP2 or FABP1 or FABP7 or FABP5 or SLC27A4 or FABP6 or FABP4 or FABP12 or FABP9
   Evidence: PMID 12856180, 12883891, 11023036, 1554704, 18021224, 4553030, 793184, 8725559, 8781017, 12739169

1621. MAR00335
   ATP [cytosol] + H2O [cytosol] + lignocerate [cytosol] → ADP [cytosol] + H+ [cytosol] + lignocerate [extracellular] + Pi [cytosol]
   Genes: ABCA1
   Evidence: PMID 16858612

1622. MAR08946, EC 6.2.1.-
   lignocerate [extracellular] + Na+ [extracellular] → lignocerate [cytosol] + Na+ [cytosol]
   Genes: SLC27A6 or SLC27A1 or SLC27A3 or SLC27A4

1623. Lignocerate Transport by FATP (MAR09894)
   ATP [cytosol] + CoA [cytosol] + lignocerate [extracellular] → AMP [cytosol] + PPi [cytosol] + tetracosanoyl-CoA [cytosol]
   Genes: SLC27A1 or SLC27A2

1624. MAR03019
   tetracosanoyl-CoA [cytosol] ⇌ tetracosanoyl-CoA [peroxisome]
   Genes: ABCD1

1625. Transport of Lignocericyl Coenzyme A from Cytosol to Peroxisome. (MAR06596)
   ATP [cytosol] + H2O [cytosol] + tetracosanoyl-CoA [cytosol] → ADP [cytosol] + H+ [cytosol] + Pi [cytosol] + tetracosanoyl-CoA [peroxisome]
   Genes: ABCD1 and ABCD2
   Evidence: PMID 17039367, 11248239, 18854420

1626. MAR00396
   linoleate [extracellular] → linoleate [cytosol]
   Genes: SLC27A6 or FABP3 or SLC27A1 or CD36 or SLC27A3 or FABP2 or FABP1 or FABP7 or FABP5 or SLC27A4 or FABP6 or FABP4 or FABP12 or FABP9
   Evidence: PMID 12883891, 12856180, 11023036, 1554704, 18021224, 4553030, 793184, 8725559, 8781017, 12739169

1627. MAR00399
   ATP [cytosol] + H2O [cytosol] + linoleate [cytosol] → ADP [cytosol] + H+ [cytosol] + linoleate [extracellular] + Pi [cytosol]
   Genes: ABCA1
   Evidence: PMID 16858612

1628. Uptake of Linoleic Acid (MAR07152)
   ATP [cytosol] + CoA [cytosol] + linoleate [extracellular] → AMP [cytosol] + linoleoyl-CoA [cytosol] + PPi [cytosol]
   Genes: SLC27A4
   Evidence: PMID 10518211, 20086080, 12856180, 26635907

1629. MAR03013
   ATP [cytosol] + H2O [cytosol] + linoleoyl-CoA [cytosol] → ADP [cytosol] + H+ [cytosol] + linoleoyl-CoA [peroxisome] + Pi [cytosol]
   Genes: IDH3G or PDZD4 or ABCD1 or SLC6A8 or PNCK or SRPK3 or BCAP31
   Evidence: PMID 18619829

1630. Transport Reaction (MAR02331), EC 2.3.1.15
   linoleoyl-CoA [cytosol] ⇌ linoleoyl-CoA [endoplasmic reticulum]
   Evidence: PMID 17466261

1631. MAR00236
   margaric acid [extracellular] → margaric acid [cytosol]
   Genes: SLC27A6 or FABP3 or SLC27A1 or CD36 or SLC27A3 or FABP2 or FABP1 or FABP7 or FABP5 or SLC27A4 or FABP6 or FABP4 or FABP12 or FABP9

1632. MAR00239
   ATP [cytosol] + H2O [cytosol] + margaric acid [cytosol] → ADP [cytosol] + H+ [cytosol] + margaric acid [extracellular] + Pi [cytosol]
   Genes: ABCA1

1633. MAR00304
   mead acid [extracellular] → mead acid [cytosol]
   Genes: SLC27A6 or FABP3 or SLC27A1 or CD36 or SLC27A3 or FABP2 or FABP1 or FABP7 or FABP5 or SLC27A4 or FABP6 or FABP4 or FABP12 or FABP9

1634. MAR00307
   ATP [cytosol] + H2O [cytosol] + mead acid [cytosol] → ADP [cytosol] + H+ [cytosol] + mead acid [extracellular] + Pi [cytosol]
   Genes: ABCA1

1635. MAR00195
   myristic acid [extracellular] → myristic acid [cytosol]
   Genes: SLC27A6 or FABP3 or SLC27A1 or CD36 or SLC27A3 or FABP2 or FABP1 or FABP7 or FABP5 or SLC27A4 or FABP6 or FABP4 or FABP12 or FABP9
   Evidence: PMID 12856180, 12883891, 11023036, 1554704, 18021224, 4553030, 793184, 8725559, 8781017, 12739169

1636. MAR00198
   ATP [cytosol] + H2O [cytosol] + myristic acid [cytosol] → ADP [cytosol] + H+ [cytosol] + myristic acid [extracellular] + Pi [cytosol]
   Genes: ABCA1
   Evidence: PMID 16858612

1637. Uptake of Hexadecanoate (MAR08996)
   ATP [cytosol] + CoA [cytosol] + myristic acid [extracellular] → AMP [cytosol] + myristoyl-CoA [cytosol] + PPi [cytosol]
   Evidence: PMID 10518211, 20086080, 12856180, 26635907

1638. MAR00017
   SMCFA-blood-pool → 0.125 butyrate + 0.125 decanoic acid + 0.125 heptylic acid + 0.125 hexanoic acid + 0.125 nonanoic acid + 0.125 octanoic acid + 0.125 undecylic acid + 0.125 valeric acid  (extracellular)

1639. MAR00179
   decanoic acid [extracellular] ⇌ decanoic acid [cytosol]
   Genes: SLC27A6 or FABP3 or SLC27A1 or CD36 or SLC27A3 or FABP2 or FABP1 or FABP7 or FABP5 or SLC27A4 or FABP6 or FABP4 or FABP12 or FABP9
   Evidence: PMID 12856180, 12883891, 11023036, 1554704, 18021224, 4553030, 793184, 8725559, 8781017, 12739169

1640. ATP-Binding Cassette (ABC) Tcdb:3.A.1.211.1 (MAR02386), EC 1.3.1.27
   ATP [cytosol] + decanoic acid [cytosol] + H2O [cytosol] → ADP [cytosol] + decanoic acid [extracellular] + H+ [cytosol] + Pi [cytosol]
   Genes: ABCA1
   Evidence: PMID 16858612

1641. MAR00170
   heptylic acid [extracellular] ⇌ heptylic acid [cytosol]
   Genes: SLC27A6 or FABP3 or SLC27A1 or CD36 or SLC27A3 or FABP2 or FABP1 or FABP7 or FABP5 or SLC27A4 or FABP6 or FABP4 or FABP12 or FABP9

1642. MAR00167
   hexanoic acid [extracellular] ⇌ hexanoic acid [cytosol]
   Genes: SLC27A6 or FABP3 or SLC27A1 or CD36 or SLC27A3 or FABP2 or FABP1 or FABP7 or FABP5 or SLC27A4 or FABP6 or FABP4 or FABP12 or FABP9

1643. Transport of Hexanoate (N-C6:0), Mitochondrial (MAR11290)
   hexanoic acid [mitochondria] ⇌ hexanoic acid [cytosol]

1644. Transport of Hexanoate (N-C6:0), Peroxisome (MAR11291)
   hexanoic acid [peroxisome] ⇌ hexanoic acid [cytosol]

1645. MAR00176
   nonanoic acid [extracellular] ⇌ nonanoic acid [cytosol]
   Genes: SLC27A6 or FABP3 or SLC27A1 or CD36 or SLC27A3 or FABP2 or FABP1 or FABP7 or FABP5 or SLC27A4 or FABP6 or FABP4 or FABP12 or FABP9

1646. MAR00173
   octanoic acid [extracellular] ⇌ octanoic acid [cytosol]
   Genes: SLC27A6 or FABP3 or SLC27A1 or CD36 or SLC27A3 or FABP2 or FABP1 or FABP7 or FABP5 or SLC27A4 or FABP6 or FABP4 or FABP12 or FABP9

1647. MAR00183
   undecylic acid [extracellular] ⇌ undecylic acid [cytosol]
   Genes: SLC27A6 or FABP3 or SLC27A1 or CD36 or SLC27A3 or FABP2 or FABP1 or FABP7 or FABP5 or SLC27A4 or FABP6 or FABP4 or FABP12 or FABP9

1648. MAR00164
   valeric acid [extracellular] ⇌ valeric acid [cytosol]
   Genes: SLC27A6 or FABP3 or SLC27A1 or CD36 or SLC27A3 or FABP2 or FABP1 or FABP7 or FABP5 or SLC27A4 or FABP6 or FABP4 or FABP12 or FABP9

1649. MAR00019
   cholesterol-ester pool [extracellular] → cholesterol-ester pool [lysosome]
   Genes: SCARB1

1650. MAR03597
   cholesterol-ester pool [lysosome] → cholesterol-ester pool [endoplasmic reticulum]

1651. MAR00020
   cholesterol-ester pool [cytosol] ⇌ cholesterol-ester pool [endoplasmic reticulum]

1652. MAR00440, EC 1.14.99.1
   (3R)-phytanic acid [extracellular] ⇌ (3R)-phytanic acid [cytosol]

1653. MAR03478
   (3R)-phytanic acid [cytosol] → (3R)-phytanic acid [peroxisome]

1654. MAR00470
   ATP [cytosol] + bile-PC pool [cytosol] + H2O [cytosol] → ADP [cytosol] + bile-PC pool [extracellular] + H+ [cytosol] + Pi [cytosol]
   Genes: ABCB4
   Evidence: PMID 12663868, 16622704, 17404808

1655. MAR00770
   glucosylceramide pool [cytosol] ⇌ glucosylceramide pool [extracellular]
   Genes: GLTP

1656. Endocytosis of Glucosylceramide (MAR12055)
   ATP [Golgi apparatus] + glucosylceramide pool [extracellular] + H2O [Golgi apparatus] → ADP [Golgi apparatus] + glucosylceramide pool [Golgi apparatus] + H+ [Golgi apparatus] + Pi [Golgi apparatus]

1657. MAR08146
   glucosylceramide pool [cytosol] ⇌ glucosylceramide pool [Golgi apparatus]
   Genes: CERT1

1658. Vesicle Transport of Glucosylceramide from Golgi to Extracellular (MAR12054)
   glucosylceramide pool [Golgi apparatus] → glucosylceramide pool [extracellular]

1659. Endocytosis of Glucosylceramide (MAR12056)
   ATP [lysosome] + glucosylceramide pool [extracellular] + H2O [lysosome] → ADP [lysosome] + glucosylceramide pool [lysosome] + H+ [lysosome] + Pi [lysosome]

1660. MAR00769
   glucosylceramide pool [cytosol] ⇌ glucosylceramide pool [lysosome]

1661. MAR00782
   sphingosine-1-phosphate [cytosol] ⇌ sphingosine-1-phosphate [extracellular]

1662. MAR03858
   D-lactate [extracellular] + H+ [extracellular] → D-lactate [cytosol] + H+ [cytosol]
   Genes: SLC16A8 or SLC16A6 or SLC16A7 or SLC16A3 or SLC16A1 or SLC16A4 or SLC16A5

1663. MAR08513
   D-lactate [cytosol] + H+ [cytosol] ⇌ D-lactate [mitochondria] + H+ [mitochondria]
   Genes: SLC16A1

1664. MAR03959
   O2- [cytosol] ⇌ O2- [extracellular]

1665. ATP phosphohydrolase (MAR03964)
   ATP + H2O → ADP + H+ + Pi  (cytosol)

1666. MAR04062
   pyridoxal [cytosol] ⇌ pyridoxal [extracellular]
   Evidence: PMID 14977409, 4469603

1667. MAR04063
   pyridoxal-phosphate [cytosol] ⇌ pyridoxal-phosphate [extracellular]
   Evidence: PMID 14977409

1668. MAR04249
   xanthurenate [cytosol] ⇌ xanthurenate [extracellular]
   Evidence: PMID 18124509, 6027578

1669. MAR04432
   methylimidazoleacetic acid [cytosol] ⇌ methylimidazoleacetic acid [extracellular]

1670. MAR04847
   adenine [cytosol] ⇌ adenine [extracellular]
   Genes: SLC29A2
   Evidence: PMID 12838422, 168203, 3728675, 8438778, 12006583, 14747464, 16595656, 17187757, 17279066, 6778226, 7479738, 7419607, 1260500

1671. MAR04873
   NH3 [cytosol] ⇌ NH3 [extracellular]
   Genes: RHAG
   Evidence: PMID 3888072

1672. MAR04882
   uracil [cytosol] ⇌ uracil [extracellular]
   Genes: SLC29A2
   Evidence: PMID 12838422, 168203, 3728675, 8438778, 12006583, 14747464, 16595656, 17187757, 17279066, 6778226, 7479738, 7419607, 1260500

1673. MAR04885
   H2O [cytosol] ⇌ H2O [extracellular]
   Genes: AQP6 or SLC5A1 or AQP8 or AQP10 or AQP5 or AQP7 or AQP3 or AQP2 or AQP4 or AQP1
   Evidence: PMID 3888072, 4684694

1674. MAR04896
   O2 [cytosol] ⇌ O2 [extracellular]

1675. MAR04910
   3 Na+ [extracellular] + Pi [extracellular] → 3 Na+ [cytosol] + Pi [cytosol]
   Genes: SLC17A2 or SLC17A3 or SLC17A1 or SLC34A1 or SLC17A4 or SLC34A2 or SLC20A1 or SLC20A2
   Evidence: PMID 12750889, 12759754, 12806205, 12811560

1676. MAR04912
   2 Na+ [extracellular] + Pi [extracellular] → 2 Na+ [cytosol] + Pi [cytosol]
   Genes: SLC20A1 or SLC20A2 or SLC34A3

1677. MAR04919
   CO2 [cytosol] ⇌ CO2 [extracellular]
   Evidence: PMID 3888072, 911815

1678. MAR04938
   3 Na+ [extracellular] + succinate [extracellular] → 3 Na+ [cytosol] + succinate [cytosol]
   Genes: SLC13A3
   Evidence: PMID 12739168, 12915942

1679. MAR04939
   2 Na+ [extracellular] + succinate [extracellular] → 2 Na+ [cytosol] + succinate [cytosol]
   Genes: SLC13A2

1680. MAR04948
   acetaldehyde [cytosol] ⇌ acetaldehyde [extracellular]

1681. MAR04949
   urea [cytosol] ⇌ urea [extracellular]
   Genes: AQP9 or SLC14A2 or SLC14A1
   Evidence: PMID 10505683, 10747366, 11546670, 12571750, 12856182, 8514890, 9124577

1682. MAR08861
   H2O [cytosol] + urea [cytosol] ⇌ H2O [extracellular] + urea [extracellular]
   Genes: SLC14A2 or SLC14A1

1683. MAR04969
   nicotinamide [cytosol] ⇌ nicotinamide [extracellular]
   Evidence: PMID 17928533

1684. MAR04980
   thymine [cytosol] ⇌ thymine [extracellular]
   Genes: SLC29A2
   Evidence: PMID 12838422, 168203, 3728675, 8438778, 12006583, 14747464, 16595656, 17187757, 17279066, 6778226, 7479738, 7419607, 1260500

1685. MAR04985
   guanine [cytosol] ⇌ guanine [extracellular]
   Genes: SLC29A2
   Evidence: PMID 12838422, 168203, 3728675, 8438778, 12006583, 14747464, 16595656, 17187757, 17279066, 6778226, 7479738, 7419607, 1260500

1686. MAR04990
   H2S [cytosol] ⇌ H2S [extracellular]

1687. MAR04993
   pyridoxine [cytosol] ⇌ pyridoxine [extracellular]
   Evidence: PMID 14977409

1688. MAR04994
   spermidine [cytosol] ⇌ spermidine [extracellular]
   Genes: SLC22A1
   Evidence: PMID 1526979

1689. MAR04996
   glucosamine [extracellular] → glucosamine [cytosol]
   Genes: SLC2A1 or SLC2A2 or SLC2A4
   Evidence: PMID 12750891

1690. MAR05000
   ethanol [cytosol] ⇌ ethanol [extracellular]

1691. MAR05002
   ribitol [cytosol] ⇌ ribitol [extracellular]
   Evidence: PMID 15234337

1692. MAR05005
   bilirubin [extracellular] + Na+ [extracellular] → bilirubin [cytosol] + Na+ [cytosol]
   Genes: CP
   Evidence: PMID 11023036, 1554704, 18021224, 4553030, 8725559

1693. MAR05009
   NO [cytosol] ⇌ NO [extracellular]

1694. MAR05010
   pyridoxamine [cytosol] ⇌ pyridoxamine [extracellular]
   Evidence: PMID 14977409

1695. MAR05011
   methylglyoxal [cytosol] ⇌ methylglyoxal [extracellular]

1696. MAR05020
   D-3-amino-isobutanoate [cytosol] → D-3-amino-isobutanoate [extracellular]

1697. MAR05023
   NH4+ [cytosol] ⇌ NH4+ [extracellular]
   Genes: RHAG

1698. MAR05198
   albumin [cytosol] ⇌ albumin [extracellular]
   Evidence: PMID 15843442, 2396980, 3578517, 9160046

1699. MAR05197
   albumin [extracellular] → albumin [lysosome]
   Evidence: PMID 15843442, 2396980, 3578517, 9160046

1700. MAR05200
   antichymotrypsin [cytosol] ⇌ antichymotrypsin [extracellular]

1701. MAR05199
   antichymotrypsin [extracellular] → antichymotrypsin [lysosome]

1702. MAR05202
   antitrypsin [cytosol] ⇌ antitrypsin [extracellular]
   Evidence: PMID 12023832, 15843442, 2396980, 3578517, 7544533, 9160046

1703. MAR05201
   antitrypsin [extracellular] → antitrypsin [lysosome]
   Evidence: PMID 12023832, 15843442, 2396980, 3578517, 7544533, 9160046

1704. MAR05206
   apoA1 [cytosol] ⇌ apoA1 [extracellular]
   Evidence: PMID 15976321, 16680030

1705. MAR05204
   apoA1 [extracellular] → apoA1 [lysosome]
   Evidence: PMID 12006608

1706. MAR05213
   fibrinogen [cytosol] ⇌ fibrinogen [extracellular]
   Evidence: PMID 10766195, 11460506, 18676163, 2695254

1707. MAR05212
   fibrinogen [extracellular] → fibrinogen [lysosome]
   Evidence: PMID 10766195, 11460506, 18676163, 2695254

1708. MAR05215
   haptoglobin [cytosol] ⇌ haptoglobin [extracellular]

1709. MAR05214
   haptoglobin [extracellular] → haptoglobin [lysosome]

1710. MAR05216
   plasminogen [cytosol] ⇌ plasminogen [extracellular]

1711. MAR05217
   plasminogen [extracellular] → plasminogen [lysosome]

1712. MAR05219
   prothrombin [cytosol] ⇌ prothrombin [extracellular]

1713. MAR05218
   prothrombin [extracellular] → prothrombin [lysosome]

1714. MAR05221
   MAM00186c [cytosol] ⇌ MAM00186e [extracellular]

1715. MAR05220
   MAM00186e [extracellular] → MAM00186l [lysosome]

1716. MAR05231
   LPL [cytosol] ⇌ LPL [extracellular]

1717. MAR05232
   HDL remnant [extracellular] → HDL remnant [lysosome]

1718. MAR05236
   HDL [endoplasmic reticulum] → HDL [extracellular]

1719. MAR05237
   LDL remnant [extracellular] → LDL remnant [lysosome]

1720. MAR05240
   LDL [endoplasmic reticulum] → LDL [extracellular]

1721. MAR05246
   chylomicron remnant [extracellular] → chylomicron remnant [lysosome]
   Genes: LDLR

1722. MAR05296
   methanol [cytosol] ⇌ methanol [extracellular]

1723. MAR05303
   ATP [cytosol] ⇌ ATP [extracellular]
   Evidence: PMID 10913128, 11147574, 11557556, 12269403, 14613890, 15210701, 15958381, 17124168, 179827, 18697206, 3031070, 3244197, 9305892

1724. MAR05429
   ATP [cytosol] + H2O [cytosol] + 2 K+ [extracellular] + 3 Na+ [cytosol] → ADP [cytosol] + H+ [cytosol] + 2 K+ [cytosol] + 3 Na+ [extracellular] + Pi [cytosol]
   Genes: (ATP1B4 and FXYD2 and ATP1A1) or (ATP1A2 and ATP1B2 and FXYD2) or (ATP1A2 and ATP1B3 and FXYD2) or (ATP1B4 and ATP1A3 and FXYD2) or (ATP1A3 and FXYD2 and ATP1B1) or (ATP1A3 and ATP1B2 and FXYD2) or (ATP1B3 and ATP1A3 and FXYD2) or (ATP1B4 and ATP1A4 and FXYD2) or (ATP1A4 and FXYD2 and ATP1B1) or (ATP1B2 and ATP1A4 and FXYD2) or (ATP1B3 and ATP1A4 and FXYD2) or (FXYD2 and ATP1B1 and ATP1A1) or (ATP1B2 and FXYD2 and ATP1A1) or (ATP1B3 and FXYD2 and ATP1A1) or (ATP1A2 and ATP1B4 and FXYD2) or (ATP1A2 and FXYD2 and ATP1B1)
   Evidence: PMID 2835623, 6258180

1725. MAR05430
   H+ [cytosol] + Na+ [extracellular] → H+ [extracellular] + Na+ [cytosol]
   Genes: SLC9A3 or SLC9A1 or SLC9A2 or SLC9A5 or SLC9A4 or SLC9A9

1726. MAR05433
   K+ [cytosol] → K+ [extracellular]
   Genes: (ABCC8 and KCNJ8) or (ABCC9 and KCNJ8) or (ABCC8 and KCNJ11) or (ABCC9 and KCNJ11)

1727. MAR05435
   2 Na+ [extracellular] + taurolithocholate [extracellular] → 2 Na+ [cytosol] + taurolithocholate [cytosol]
   Genes: SLC10A1 or SLC10A2
   Evidence: PMID 11076396, 11819755, 17404808, 6384004

1728. Transprot of Taurolithocholate, Peroxisomal (MAR11365)
   taurolithocholate [cytosol] ⇌ taurolithocholate [peroxisome]

1729. MAR05436
   glycolithocholate [extracellular] + 2 Na+ [extracellular] → glycolithocholate [cytosol] + 2 Na+ [cytosol]
   Genes: SLC10A1 or SLC10A2
   Evidence: PMID 11076396, 11819755, 17404808, 6384004

1730. MAR05437
   2 Na+ [extracellular] + tauroursodeoxycholate [extracellular] → 2 Na+ [cytosol] + tauroursodeoxycholate [cytosol]
   Genes: SLC10A1 or SLC10A2
   Evidence: PMID 11076396, 11819755, 17404808, 6384004

1731. MAR05438
   glycoursodeoxycholate [extracellular] + 2 Na+ [extracellular] → glycoursodeoxycholate [cytosol] + 2 Na+ [cytosol]
   Genes: SLC10A1 or SLC10A2
   Evidence: PMID 11076396, 11819755, 17404808, 6384004

1732. MAR05440
   bilirubin [extracellular] → bilirubin [cytosol]
   Evidence: PMID 12883891, 12856180, 11023036, 1554704, 18021224, 4553030, 793184, 8725559, 8781017, 12739169

1733. MAR05442
   ATP [cytosol] + GSH [cytosol] + H2O [cytosol] → ADP [cytosol] + GSH [extracellular] + H+ [cytosol] + Pi [cytosol]
   Genes: ABCC5

1734. MAR05443
   ATP [cytosol] + glutathionyl-leukotriene C4 [cytosol] + H2O [cytosol] → ADP [cytosol] + glutathionyl-leukotriene C4 [extracellular] + H+ [cytosol] + Pi [cytosol]
   Genes: ABCC5

1735. MAR05444
   ATP [cytosol] + H2O [cytosol] + S-glutathionyl-2-4-dinitrobenzene [cytosol] → ADP [cytosol] + H+ [cytosol] + Pi [cytosol] + S-glutathionyl-2-4-dinitrobenzene [extracellular]
   Genes: ABCC5

1736. MAR05445
   ATP [cytosol] + H2O [cytosol] + S-glutathionyl-ethacrynic acid [cytosol] → ADP [cytosol] + H+ [cytosol] + Pi [cytosol] + S-glutathionyl-ethacrynic acid [extracellular]
   Genes: ABCC5

1737. MAR05993
   citrate [extracellular] + H+ [extracellular] → citrate [cytosol] + H+ [cytosol]

1738. MAR05994
   citrate [extracellular] + Na+ [extracellular] → citrate [cytosol] + Na+ [cytosol]
   Genes: SLC13A2 or SLC13A5

1739. MAR05995
   citrate [extracellular] + 2 Na+ [extracellular] → citrate [cytosol] + 2 Na+ [cytosol]
   Genes: SLC13A2

1740. MAR05996
   citrate [extracellular] + 3 Na+ [extracellular] → citrate [cytosol] + 3 Na+ [cytosol]
   Genes: SLC7A6 or SLC13A3
   Evidence: PMID 12739168, 12915942

1741. MAR05997
   citrate [extracellular] + 4 Na+ [extracellular] → citrate [cytosol] + 4 Na+ [cytosol]
   Genes: SLC13A5
   Evidence: PMID 12915942

1742. MAR06057
   Na+ [extracellular] + Pi [extracellular] → Na+ [cytosol] + Pi [cytosol]
   Genes: SLC17A1
   Evidence: PMID 12811560

1743. MAR06247
   prostaglandin F2alpha [extracellular] → prostaglandin F2alpha [cytosol]
   Genes: SLC22A2 or SLC22A3 or SLCO2A1 or SLC22A1
   Evidence: PMID 12883891, 12856180, 11023036, 1554704, 18021224, 4553030, 793184, 8725559, 8781017, 12739169

1744. MAR06266
   prostaglandin D2 [extracellular] → prostaglandin D2 [cytosol]
   Genes: SLCO2A1
   Evidence: PMID 12883891, 12856180, 11023036, 1554704, 18021224, 4553030, 793184, 8725559, 8781017, 12739169

1745. MAR06424
   alpha-tocotrienol [cytosol] ⇌ alpha-tocotrienol [extracellular]

1746. MAR06439
   gamma-tocotrienol [extracellular] → gamma-tocotrienol [cytosol]

1747. MAR06440
   gamma-tocotrienol [cytosol] ⇌ gamma-tocotrienol [endoplasmic reticulum]

1748. MAR06462
   gamma-tocopherol [cytosol] ⇌ gamma-tocopherol [extracellular]

1749. MAR06474
   alpha-tocopherol [cytosol] ⇌ alpha-tocopherol [extracellular]
   Genes: NPC1L1 and SCARB1

1750. MAR06512
   FAD [cytosol] ⇌ FAD [extracellular]
   Genes: MTREX or PHPT1 or MTMR1 or PLPP1 or TRNT1 or MTMR2 or SGPP1 or MTMR6 or PLPP2 or PLPP3 or SGPP2
   Evidence: PMID 14977409, 17466261

1751. MAR06516
   hydrogen-cyanide [cytosol] ⇌ hydrogen-cyanide [extracellular]

1752. MAR06628
   retinol [extracellular] → retinol [cytosol]
   Genes: (RBP1 and STRA6 and RBP4) or (RBP2 and STRA6 and RBP4)

1753. MAR06629
   retinol [cytosol] ⇌ retinol [endoplasmic reticulum]

1754. MAR07109
   benzo[a]pyrene [extracellular] → benzo[a]pyrene [cytosol]

1755. MAR07111
   naphthalene [extracellular] → naphthalene [cytosol]

1756. MAR07113
   aflatoxin B1 [extracellular] → aflatoxin B1 [cytosol]

1757. MAR07115
   trichloroethene [extracellular] → trichloroethene [cytosol]

1758. MAR07117
   bromobenzene [extracellular] → bromobenzene [cytosol]

1759. MAR07119
   7,12-dimethylbenz[a]anthracene [extracellular] → 7,12-dimethylbenz[a]anthracene [cytosol]

1760. MAR07121
   4-(n-nitrosomethylamino)-1-(3-pyridyl)-1-butanone [extracellular] → 4-(n-nitrosomethylamino)-1-(3-pyridyl)-1-butanone [cytosol]

1761. MAR07123
   1-nitronaphthalene [extracellular] → 1-nitronaphthalene [cytosol]

1762. MAR07125
   1,1-dichloroethylene [extracellular] → 1,1-dichloroethylene [cytosol]

1763. MAR07127
   1,2-dibromoethane [extracellular] → 1,2-dibromoethane [cytosol]

1764. MAR07223
   heparan sulfate proteoglycan [Golgi apparatus] → heparan sulfate proteoglycan [extracellular]

1765. MAR07224
   heparan sulfate proteoglycan [extracellular] → heparan sulfate proteoglycan [lysosome]

1766. MAR07253
   xylitol [cytosol] ⇌ xylitol [extracellular]

1767. MAR07372
   keratan sulfate I [Golgi apparatus] → keratan sulfate I [extracellular]

1768. MAR07374
   keratan sulfate I [extracellular] → keratan sulfate I [lysosome]

1769. MAR07453
   keratan sulfate II (core 2-linked) [Golgi apparatus] → keratan sulfate II (core 2-linked) [extracellular]

1770. MAR07454
   keratan sulfate II (core 2-linked) [extracellular] → keratan sulfate II (core 2-linked) [lysosome]

1771. MAR07482
   keratan sulfate II (core 4-linked) [Golgi apparatus] → keratan sulfate II (core 4-linked) [extracellular]

1772. MAR07483
   keratan sulfate II (core 4-linked) [extracellular] → keratan sulfate II (core 4-linked) [lysosome]

1773. MAR07499
   chondroitin sulfate A (GalNAc4S-GlcA) proteoglycan [Golgi apparatus] → chondroitin sulfate A (GalNAc4S-GlcA) proteoglycan [extracellular]
   Genes: SLC29A2

1774. MAR07500
   chondroitin sulfate A (GalNAc4S-GlcA) proteoglycan [extracellular] → chondroitin sulfate A (GalNAc4S-GlcA) proteoglycan [lysosome]

1775. MAR07511
   chondroitin sulfate B - dermatan sulfate (IdoA2S-GalNAc4S) proteoglycan [Golgi apparatus] → chondroitin sulfate B - dermatan sulfate (IdoA2S-GalNAc4S) proteoglycan [extracellular]

1776. MAR07512
   chondroitin sulfate B - dermatan sulfate (IdoA2S-GalNAc4S) proteoglycan [extracellular] → chondroitin sulfate B - dermatan sulfate (IdoA2S-GalNAc4S) proteoglycan [lysosome]

1777. MAR07523
   chondroitin sulfate C (GalNAc6S-GlcA) proteoglycan [Golgi apparatus] → chondroitin sulfate C (GalNAc6S-GlcA) proteoglycan [extracellular]

1778. MAR07524
   chondroitin sulfate C (GalNAc6S-GlcA) proteoglycan [extracellular] → chondroitin sulfate C (GalNAc6S-GlcA) proteoglycan [lysosome]

1779. MAR07539
   chondroitin sulfate D (GlcNAc6S-GlcA2S) proteoglycan [Golgi apparatus] → chondroitin sulfate D (GlcNAc6S-GlcA2S) proteoglycan [extracellular]

1780. MAR07540
   chondroitin sulfate D (GlcNAc6S-GlcA2S) proteoglycan [extracellular] → chondroitin sulfate D (GlcNAc6S-GlcA2S) proteoglycan [lysosome]

1781. MAR07555
   chondroitin sulfate E (GalNAc4,6diS-GlcA) proteoglycan [Golgi apparatus] → chondroitin sulfate E (GalNAc4,6diS-GlcA) proteoglycan [extracellular]

1782. MAR07556
   chondroitin sulfate E (GalNAc4,6diS-GlcA) proteoglycan [extracellular] → chondroitin sulfate E (GalNAc4,6diS-GlcA) proteoglycan [lysosome]

1783. MAR07579
   PA6 [Golgi apparatus] → PA6 [extracellular]

1784. MAR07581
   PA6 [extracellular] → PA6 [lysosome]

1785. MAR07583
   n2m2nmasn [Golgi apparatus] ⇌ n2m2nmasn [extracellular]

1786. MAR07584
   n2m2nmasn [extracellular] → n2m2nmasn [lysosome]

1787. MAR07608
   2-acetyl-1-alkyl-sn-glycero-3-phosphocholine [cytosol] ⇌ 2-acetyl-1-alkyl-sn-glycero-3-phosphocholine [extracellular]

1788. MAR07609
   1-organyl-2-lyso-sn-glycero-3-phosphocholine [cytosol] ⇌ 1-organyl-2-lyso-sn-glycero-3-phosphocholine [extracellular]

1789. MAR07634
   3 5-hydroxy-L-tryptophan [cytosol] + 2 ATP [cytosol] + 2 H2O [cytosol] → 3 5-hydroxy-L-tryptophan [extracellular] + 2 ADP [cytosol] + 2 H+ [cytosol] + 2 Pi [cytosol]
   Genes: SLC18A1 or SLC18A2

1790. MAR07635
   3 adrenaline [cytosol] + 2 ATP [cytosol] + 2 H2O [cytosol] → 2 ADP [cytosol] + 3 adrenaline [extracellular] + 2 H+ [cytosol] + 2 Pi [cytosol]
   Genes: SLC18A1 or SLC18A2

1791. MAR09192
   adrenaline [cytosol] ⇌ adrenaline [extracellular]
   Genes: SLC22A2 or SLC29A4 or SLC22A1

1792. MAR07660
   apoC-lys [cytosol] ⇌ apoC-lys [extracellular]

1793. MAR07679
   1-methylnicotinamide [cytosol] + ATP [cytosol] + H2O [cytosol] → 1-methylnicotinamide [extracellular] + ADP [cytosol] + H+ [cytosol] + Pi [cytosol]

1794. MAR09618
   1-methylnicotinamide [cytosol] ⇌ 1-methylnicotinamide [extracellular]
   Genes: SLC22A2 or SLC22A1

1795. MAR07680
   cys-gly [extracellular] + 2 H+ [extracellular] → cys-gly [cytosol] + 2 H+ [cytosol]
   Genes: SLC15A1 or SLC15A2

1796. MAR07690
   PNP [cytosol] ⇌ PNP [extracellular]

1797. MAR07691
   ATP [cytosol] + cAMP [cytosol] + H2O [cytosol] → ADP [cytosol] + cAMP [extracellular] + H+ [cytosol] + Pi [cytosol]
   Genes: ABCC5 or ABCC11 or ABCC4

1798. MAR07692
   ATP [cytosol] + cGMP [cytosol] + H2O [cytosol] → ADP [cytosol] + cGMP [extracellular] + H+ [cytosol] + Pi [cytosol]
   Genes: ABCC5 or ABCC11 or ABCC4

1799. MAR07735
   heme [cytosol] ⇌ heme [extracellular]
   Genes: SLC46A1
   Evidence: PMID 17129779

1800. MAR07774
   NAD+ [cytosol] → NAD+ [extracellular]

1801. MAR07781
   ADP [cytosol] → ADP [extracellular]

1802. MAR07787
   CTP [cytosol] → CTP [extracellular]

1803. MAR07798
   CO [cytosol] ⇌ CO [extracellular]

1804. MAR07896
   ethanolamine [cytosol] ⇌ ethanolamine [extracellular]

1805. MAR07900
   dITP [cytosol] ⇌ dITP [extracellular]

1806. MAR07901
   hemoglobin [cytosol] ⇌ hemoglobin [extracellular]
   Evidence: PMID 12883891, 12856180, 11023036, 1554704, 18021224, 4553030, 793184, 8725559, 8781017, 12739169

1807. MAR07904
   Na+ [extracellular] + selenate [extracellular] → Na+ [cytosol] + selenate [cytosol]
   Genes: SLC13A1

1808. MAR07905
   ADP-ribose [cytosol] ⇌ ADP-ribose [extracellular]
   Genes: CD38

1809. MAR07906
   dihydroneopterin [cytosol] ⇌ dihydroneopterin [extracellular]

1810. MAR07961
   6beta-hydroxytestosterone [cytosol] ⇌ 6beta-hydroxytestosterone [extracellular]

1811. MAR07964
   ATP [cytosol] + estrone-glucuronide [cytosol] + H2O [cytosol] → ADP [cytosol] + estrone-glucuronide [extracellular] + H+ [cytosol] + Pi [cytosol]
   Genes: ABCC3

1812. MAR07967
   androsterone-glucuronide [cytosol] + ATP [cytosol] + H2O [cytosol] → ADP [cytosol] + androsterone-glucuronide [extracellular] + H+ [cytosol] + Pi [cytosol]
   Genes: ABCC1

1813. MAR07975
   5alpha-dihydrotestosterone-sulfate [cytosol] ⇌ 5alpha-dihydrotestosterone-sulfate [extracellular]

1814. MAR07979
   testosterone sulfate [cytosol] ⇌ testosterone sulfate [extracellular]

1815. MAR07982
   ATP [cytosol] + etiocholan-3alpha-ol-17-one 3-glucuronide [cytosol] + H2O [cytosol] → ADP [cytosol] + etiocholan-3alpha-ol-17-one 3-glucuronide [extracellular] + H+ [cytosol] + Pi [cytosol]
   Genes: ABCC1

1816. MAR07986
   16-glucuronide-estriol [cytosol] + ATP [cytosol] + H2O [cytosol] → 16-glucuronide-estriol [extracellular] + ADP [cytosol] + H+ [cytosol] + Pi [cytosol]
   Genes: ABCC1

1817. MAR07990
   5alpha-dihydrotestosterone-glucuronide [cytosol] + ATP [cytosol] + H2O [cytosol] → 5alpha-dihydrotestosterone-glucuronide [extracellular] + ADP [cytosol] + H+ [cytosol] + Pi [cytosol]
   Genes: ABCC1

1818. MAR07994
   vitamin D2 [cytosol] ⇌ vitamin D2 [extracellular]

1819. MAR07997
   25-hydroxyvitamin D2 [cytosol] ⇌ 25-hydroxyvitamin D2 [extracellular]

1820. MAR08010
   calcidiol [cytosol] ⇌ calcidiol [extracellular]

1821. MAR08023
   [protein]-L-lysine [cytosol] ⇌ [protein]-L-lysine [extracellular]

1822. Peptide (Lysine) Nuclear Transport via Diffusion (MAR01597), EC 3.1.4.17
   [protein]-L-lysine [extracellular] ⇌ [protein]-L-lysine [nucleus]

1823. MAR08024
   [protein]-L-lysine [cytosol] ⇌ [protein]-L-lysine [nucleus]

1824. MAR08031
   debrisoquin [cytosol] ⇌ debrisoquin [extracellular]
   Genes: SLC22A2

1825. MAR08033
   4-hydroxy-debrisoquine [cytosol] ⇌ 4-hydroxy-debrisoquine [extracellular]

1826. MAR08035
   4-nitrocatechol [cytosol] ⇌ 4-nitrocatechol [extracellular]

1827. MAR08039
   coumarin [cytosol] ⇌ coumarin [extracellular]

1828. MAR08041
   umbelliferone [cytosol] ⇌ umbelliferone [extracellular]

1829. MAR08042
   antipyrine [cytosol] ⇌ antipyrine [extracellular]

1830. MAR08044
   edaravone [cytosol] ⇌ edaravone [extracellular]